TCA cycle I (prokaryotic) in Isoalcanivorax pacificus
Subsystem of Alcanivorax-pacificus (paromita98/RECONSTRUCTION-OF-GENOME-SCALE-METABOLIC-MODEL), a genome-scale metabolic model of Isoalcanivorax pacificus. It holds 29 reactions and 9 genes.

1. (S)-malate:NAD+ oxidoreductase, EC 1.1.1.37
   NAD + L-Malate <=> H+ + NADH + Oxaloacetate  (cytosol)
   Genes: NZ_CP004387_1_1940457_1939480
   KEGG R00342; MetaNetX MNXR101439

2. acetyl-CoA:oxaloacetate C-acetyltransferase (thioester-hydrolysing), EC 2.3.3.3, 2.3.3.16, 2.3.3.1, 4.1.3.7
   H2O + Acetyl-CoA + Oxaloacetate => H+ + CoA + Citrate  (cytosol)
   Genes: NZ_CP004387_1_2125615_2124545
   KEGG R00351; MetaNetX MNXR96920

3. citrate hydroxymutase, EC 4.2.1.3, 4.2.1.4
   Citrate <=> Isocitrate  (cytosol)
   Genes: NZ_CP004387_1_2207663_2210242
   KEGG R01324; MetaNetX MNXR95384

4. Isocitrate:NADP+ oxidoreductase (decarboxylating), EC 1.1.1.42
   NADP + Isocitrate => CO2 + 2-Oxoglutarate + NADPH  (cytosol)
   Genes: NZ_CP004387_1_1989871_1991124
   KEGG R00267; MetaNetX MNXR100781

5. Isocitrate:NADP+ oxidoreductase (decarboxylating), EC 1.1.1.42
   NADP + Isocitrate <=> H+ + NADPH + Oxalosuccinate  (cytosol)
   Genes: NZ_CP004387_1_1989871_1991124
   KEGG R01899; MetaNetX MNXR105340

6. oxalosuccinate carboxy-lyase (2-oxoglutarate-forming), EC 1.1.1.42
   H+ + Oxalosuccinate => CO2 + 2-Oxoglutarate  (cytosol)
   Genes: NZ_CP004387_1_1989871_1991124
   KEGG R00268; MetaNetX MNXR105305

7. Isocitrate:NADP+ oxidoreductase, EC 1.1.1.42
   NADP + D-threo-Isocitric acid <=> H+ + NADPH + Oxalosuccinate  (cytosol)
   Genes: NZ_CP004387_1_1989871_1991124

8. Isocitrate:NADP+ oxidoreductase, EC 1.1.1.42
   NADP + D-erythro-Isocitric acid <=> H+ + NADPH + Oxalosuccinate  (cytosol)
   Genes: NZ_CP004387_1_1989871_1991124

9. isocitrate hydro-lyase (cis-aconitate-forming), EC 4.2.1.3, 4.2.1.4
   Isocitrate <=> H2O + cis-Aconitate  (cytosol)
   Genes: NZ_CP004387_1_2207663_2210242
   KEGG R01900; MetaNetX MNXR95387

10. citrate hydro-lyase (cis-aconitate-forming), EC 4.2.1.3, 4.2.1.4
   Citrate <=> H2O + cis-Aconitate  (cytosol)
   Genes: NZ_CP004387_1_2207663_2210242
   KEGG R01325; MetaNetX MNXR95386

11. isocitrate hydro-lyase (cis-aconitate-forming), EC 4.2.1.3, 4.2.1.4
   D-threo-Isocitric acid <=> H2O + cis-Aconitate  (cytosol)
   Genes: NZ_CP004387_1_2207663_2210242

12. isocitrate hydro-lyase (cis-aconitate-forming), EC 4.2.1.3, 4.2.1.4
   D-erythro-Isocitric acid <=> H2O + cis-Aconitate  (cytosol)
   Genes: NZ_CP004387_1_2207663_2210242

13. citrate hydroxymutase, EC 4.2.1.3, 4.2.1.4
   Citrate <=> D-threo-Isocitric acid  (cytosol)
   Genes: NZ_CP004387_1_2207663_2210242

14. Isocitrate:NADP+ oxidoreductase (decarboxylating), EC 1.1.1.42
   NADP + D-threo-Isocitric acid => CO2 + 2-Oxoglutarate + NADPH  (cytosol)
   Genes: NZ_CP004387_1_1989871_1991124

15. citrate hydroxymutase, EC 4.2.1.3, 4.2.1.4
   Citrate <=> D-erythro-Isocitric acid  (cytosol)
   Genes: NZ_CP004387_1_2207663_2210242

16. Isocitrate:NADP+ oxidoreductase (decarboxylating), EC 1.1.1.42
   NADP + D-erythro-Isocitric acid => CO2 + 2-Oxoglutarate + NADPH  (cytosol)
   Genes: NZ_CP004387_1_1989871_1991124

17. (S)-Malate:oxygen oxidoreductase, EC 1.1.5.4, 1.1.3.3
   O2 + L-Malate => H2O2 + Oxaloacetate  (cytosol)
   KEGG R00360; MetaNetX MNXR101715

18. (S)-malate hydro-lyase (fumarate-forming), EC 4.2.1.2
   L-Malate <=> H2O + Fumarate  (cytosol)
   Genes: NZ_CP004387_1_4141861_4140509
   KEGG R01082; MetaNetX MNXR99705

19. fumarate reductase, EC 1.3.5.1
   Fumarate + Menaquinol 8 => Succinate + Menaquinone 8  (cytosol)
   Genes: NZ_CP004387_1_1780771_1782543 or NZ_CP004387_1_1782562_1783269

20. Succinate:CoA ligase (ADP-forming), EC 6.2.1.5
   ATP + CoA + Succinate <=> Phosphate + ADP + Succinyl-CoA  (cytosol)
   Genes: NZ_CP004387_1_1789479_1790621 and NZ_CP004387_1_1790645_1791502
   KEGG R00405; MetaNetX MNXR104635

21. fumarate reductase complex (i.e. FRD, involved in anaerobic respiration, repressed in aerobic respiration), EC 1.3.5.1
   Succinate + Ubiquinone-8 => Fumarate + Ubiquinol-8  (cytosol)
   Genes: NZ_CP004387_1_1780771_1782543 or NZ_CP004387_1_1782562_1783269

22. fumarate reductase, EC 1.3.5.1
   Fumarate + 2-Demethylmenaquinol 8 => Succinate + 2-Demethylmenaquinone 8  (cytosol)
   Genes: NZ_CP004387_1_1780771_1782543 or NZ_CP004387_1_1782562_1783269

23. Succinic dehydrogenase, EC 1.3.5.1
   Succinate + Ubiquinone-6 => Fumarate + Ubiquinol-6  (cytosol)
   Genes: NZ_CP004387_1_1780771_1782543 or NZ_CP004387_1_1782562_1783269

24. succinate dehydrogenase (menaquinol 7:0 proton), EC 1.3.5.1
   Fumarate [cytosol] + mql7 [extracellular space] <=> Succinate [cytosol] + Menaquinone 7 [extracellular space]
   Genes: NZ_CP004387_1_1780771_1782543 or NZ_CP004387_1_1782562_1783269

25. succinate dehydrogenase (methylmenaquinol 7: 0proton), EC 1.3.5.1
   Fumarate [cytosol] + methymenaquinol 7 [extracellular space] => Succinate [cytosol] + methylmenaquinone 7 [extracellular space]
   Genes: NZ_CP004387_1_1780771_1782543 or NZ_CP004387_1_1782562_1783269

26. Malate dehydrogenase (menaquinone 8 as acceptor), EC 1.1.5.4, 1.1.3.3
   L-Malate + Menaquinone 8 => Oxaloacetate + Menaquinol 8  (cytosol)

27. Itaconate:CoA ligase (ADP-forming), EC 6.2.1.5
   H+ + ATP + CoA + Itaconate <=> Phosphate + ADP + Itaconyl-CoA  (cytosol)
   Genes: NZ_CP004387_1_1789479_1790621 and NZ_CP004387_1_1790645_1791502
   KEGG R02404; MetaNetX MNXR100884

28. FAD-dependent malate dehydrogenase, EC 1.1.5.4, 1.1.3.3
   L-Malate + Ubiquinone-8 => Oxaloacetate + Ubiquinol-8  (cytosol)

29. MDH4, EC 1.1.5.4, 1.1.3.3
   L-Malate + Menaquinone6 => Oxaloacetate + Menaquinol6  (cytosol)

Genes: NZ_CP004387_1_1989871_1991124, NZ_CP004387_1_1940457_1939480, NZ_CP004387_1_2125615_2124545, NZ_CP004387_1_1789479_1790621, NZ_CP004387_1_1790645_1791502, NZ_CP004387_1_4141861_4140509, NZ_CP004387_1_2207663_2210242, NZ_CP004387_1_1780771_1782543, NZ_CP004387_1_1782562_1783269